One subsystem of Lactobacillus pentosus KCA1 (Tjmoutinho/Lactobacillus), a genome-scale metabolic model of Lactiplantibacillus pentosus KCA1: 16 reactions and 23 genes.
The model file names no subsystems; reactions are grouped by the subsystem or pathway that their identifiers have in BiGG, VMH, KEGG or MetaCyc, so a group may be only a fragment of its pathway.

1. Xylitol:NAD+ 2-oxidoreductase (D-xylulose-forming), EC 1.1.1.9
   NAD + Xylitol <=> NADH + H+ + D-Lyxulose  (cytosol)
   Genes: 1136177_._4_._peg_._1186

2. D-xylose aldose-ketose-isomerase, EC 5.3.1.5
   Xylose <=> D-Lyxulose  (cytosol)
   Genes: 1136177_._4_._peg_._1907

3. ATP:D-ribulose 5-phosphotransferase, EC 2.7.1.16, 2.7.1.47
   ATP + D-Ribulose <=> ADP + H+ + D-Ribulose5-phosphate  (cytosol)
   Genes: 1136177_._4_._peg_._3034 or 1136177_._4_._peg_._1566

4. UTP:alpha-D-glucose-1-phosphate uridylyltransferase, EC 2.7.7.9
   UTP + Glucose-1-phosphate <=> PPi + UDP-glucose  (cytosol)
   Genes: 1136177_._4_._peg_._179

5. D-Galacturonate aldose-ketose-isomerase, EC 5.3.1.12
   D-Galacturonate <=> D-Tagaturonate  (cytosol)
   Genes: 1136177_._4_._peg_._2964 or 1136177_._4_._peg_._2978

6. ATP:L-xylulose 1-phosphotransferase, EC 2.7.1.5
   ATP + L-Lyxulose <=> ADP + H+ + L-Xylulose 1-phosphate  (cytosol)
   Genes: 1136177_._4_._peg_._2944

7. L-xylulose 1-phosphate glycolaldehyde-lyase (glycerone-phosphate-forming), EC 4.1.2.19
   L-Xylulose 1-phosphate <=> Glycerone-phosphate + Glycolaldehyde  (cytosol)
   Genes: 1136177_._4_._peg_._2112 or 1136177_._4_._peg_._3022

8. D-Mannonate:NAD+ 5-oxidoreductase, EC 1.1.1.57
   NAD + D-Mannonate <=> NADH + H+ + D-Fructuronate  (cytosol)
   Genes: 1136177_._4_._peg_._2981

9. D-glucuronate aldose-ketose-isomerase, EC 5.3.1.12
   Glucuronate <=> D-Fructuronate  (cytosol)
   Genes: 1136177_._4_._peg_._2964 or 1136177_._4_._peg_._2978

10. L-Arabitol:NADP+ 1-oxidoreductase, EC 1.1.1.21
   NADP + L-Lyxitol <=> NADPH + H+ + L-Arabinose  (cytosol)
   Genes: 1136177_._4_._peg_._1594 or 1136177_._4_._peg_._1661 or 1136177_._4_._peg_._2826

11. L-Arabinose aldose-ketose-isomerase, EC 5.3.1.4
   L-Arabinose <=> L-Ribulose  (cytosol)
   Genes: 1136177_._4_._peg_._3032 or 1136177_._4_._peg_._1882

12. ATP:L-ribulose 5-phosphotransferase, EC 2.7.1.16
   ATP + L-Ribulose <=> ADP + H+ + L-ribulose-5-phosphate  (cytosol)
   Genes: 1136177_._4_._peg_._3034

13. L-ribulose-5-phosphate 4-epimerase, EC 5.1.3.4
   L-ribulose-5-phosphate <=> D-Xylulose5-phosphate  (cytosol)
   Genes: 1136177_._4_._peg_._3033

14. L-ribulose-5-phosphate 3-epimerase, EC 5.-.-.-, 5.1.3.1, 5.1.3.22
   L-ribulose-5-phosphate <=> L-Xylulose 5-phosphate  (cytosol)
   Genes: 1136177_._4_._peg_._1109 or 1136177_._4_._peg_._261 or 1136177_._4_._peg_._2899

15. D-mannonate hydro-lyase, EC 4.2.1.8
   D-Mannonate => H2O + 2-keto-3-deoxygluconate  (cytosol)
   Genes: 1136177_._4_._peg_._2982

16. 2-Dehydro-3-deoxy-D-gluconate:NAD+ 5-oxidoreductase, EC 1.1.1.125, 1.1.1.127
   NAD + 2-keto-3-deoxygluconate <=> NADH + H+ + 2,5-Diketo-3-deoxy-D-gluconate  (cytosol)
   Genes: (1136177_._4_._peg_._2919 or 1136177_._4_._peg_._3011) or (1136177_._4_._peg_._2919 or 1136177_._4_._peg_._3011)

Genes: 1136177_._4_._peg_._1186, 1136177_._4_._peg_._3033, 1136177_._4_._peg_._3034, 1136177_._4_._peg_._1566, 1136177_._4_._peg_._3032, 1136177_._4_._peg_._1882, 1136177_._4_._peg_._1907, 1136177_._4_._peg_._179, 1136177_._4_._peg_._2919, 1136177_._4_._peg_._3011, 1136177_._4_._peg_._2964, 1136177_._4_._peg_._2978, 1136177_._4_._peg_._2944, 1136177_._4_._peg_._1109, 1136177_._4_._peg_._261, 1136177_._4_._peg_._2899, 1136177_._4_._peg_._2981, 1136177_._4_._peg_._1594, 1136177_._4_._peg_._1661, 1136177_._4_._peg_._2826, 1136177_._4_._peg_._2982, 1136177_._4_._peg_._2112, 1136177_._4_._peg_._3022

Subsystem: Pentose and glucuronate interconversions